pair10_40-400GAP (csiro/PLUM): Oxidative Phosphorylation
Organism: Pseudomonas aeruginosa PAO1
9 reactions and 35 genes.
The model file names no subsystems; reactions are grouped by the subsystem or pathway that their identifiers have in BiGG, VMH, KEGG or MetaCyc, so a group may be only a fragment of its pathway.

1. ATP synthase (four protons for one ATP), EC 3.6.3.14
   ADP [cytosol] + 4 H+ [extracellular] + Phosphate [cytosol] <-> ATP [cytosol] + H2O [cytosol] + 3 H+ [cytosol]
   Genes: fliI [PA1104] or PA1697 or (atpA [PA5556] and atpB [PA5560] and atpC [PA5553] and atpD [PA5554] and atpE [PA5559] and atpF [PA5558] and atpG [PA5555] and atpH [PA5557] and atpI [PA5561])

2. cytochrome oxidase bo3 (ubiquinol-8: 2.5 protons)
   2.5 H+ [cytosol] + 0.5 O2 [cytosol] + Ubiquinol-8 [cytosol] -> H2O [cytosol] + 2.5 H+ [extracellular] + Ubiquinone-8 [cytosol]
   Genes: cyoA [PA1317] and cyoB [PA1318] and cyoC [PA1319] and cyoD [PA1320] and cyoE [PA1321]

3. formate dehydrogenase (quinone-8: 2 protons), EC 1.2.2.1
   Formate [cytosol] + 3 H+ [cytosol] + Ubiquinone-8 [cytosol] -> CO2 [cytosol] + 2 H+ [extracellular] + Ubiquinol-8 [cytosol]
   Genes: fdnI [PA4810] and fdnH [PA4811] and fdnG [PA4812]

4. glycerol-3-phosphate dehydrogenase (ubiquinone-8)
   sn-Glycerol 3-phosphate + Ubiquinone-8 -> Dihydroxyacetone phosphate + Ubiquinol-8  (cytosol)
   Genes: PA3025 or glpD [PA3584]

5. Nitrate reductase (Ubiquinol-8)
   2 H+ [cytosol] + Nitrate [cytosol] + Ubiquinol-8 [cytosol] -> H2O [cytosol] + 2 H+ [extracellular] + Nitrite [cytosol] + Ubiquinone-8 [cytosol]
   Genes: napA [PA1174] or (narG [PA3875] and narH [PA3874] and narI [PA3872] and narJ [PA3873])

6. pyruvate oxidase
   H2O + Pyruvate + Ubiquinone-8 -> Acetate + CO2 + Ubiquinol-8  (cytosol)
   Genes: poxB [PA5297]

7. succinate dehyrdogenase
   FADH2 + Ubiquinone-8 <-> FAD + Ubiquinol-8  (cytosol)
   Genes: sdhA [PA1583] and sdhB [PA1584] and sdhC [PA1581] and sdhD [PA1582]

8. NAD(P) transhydrogenase, EC 1.6.1.1
   2 H+ [extracellular] + NADH [cytosol] + NADP+ [cytosol] -> 2 H+ [cytosol] + NAD+ [cytosol] + NADPH [cytosol]
   Genes: pntAA [PA0195] and pntB [PA0196]

9. thioredoxin reductase (NADPH), EC 1.6.4.5, 1.8.1.9
   H+ + NADPH + Oxidized thioredoxin -> NADP+ + Reduced thioredoxin  (cytosol)
   Genes: trxB1 [PA2616] or trxB2 [PA0849]